# Phosphatidylcholine Biosynthesis PC(18:0/22:1(13Z)) (SMP0014382, PW015253)

Organism: Homo sapiens
Category: Metabolite Pathway / Metabolic

## Summary
Phosphatidylcholines (PC) are a class of phospholipids that incorporate a phosphocholine headgroup into a diacylglycerol backbone. They are the most abundant phospholipid in eukaryotic cell membranes and has both structural and signalling roles. In eukaryotes, there exist two phosphatidylcholine biosynthesis pathways: the Kennedy pathway and the methylation pathway. The Kennedy pathway begins with the direct phosphorylation of free choline into phosphocholine followed by conversion into CDP-choline and subsequently phosphatidylcholine. It is the major synthesis route in animals. The methylation pathway involves the 3 successive methylations of phosphatidylethanolamine to form phosphatidylcholine. The first reaction of the Kennedy pathway involves the cytosol-localized enzyme choline/ethanolamine kinase catalyzing the conversion of choline into phosphocholine. Second, choline-phosphate cytidylyltransferase, localized to the endoplasmic reticulum membrane, catalyzes the conversion of phosphocholine to CDP-choline. Last, choline/ethanolaminephosphotransferase catalyzes phosphatidylcholine biosynthesis from CDP-choline. It requires either magnesium or manganese ions as cofactors. A parallel Kennedy pathway forms phosphatidylethanolamine from ethanolamine - the only difference being a different enzyme, ethanolamine-phosphate cytidylyltransferase, catalyzing the second step. Phosphatidylethanolamine is also synthesized from phosphatidylserine in the mitochondrial membrane by phosphatidylserine decarboxylase. Phosphatidylethanolamine funnels into the methylation pathway in which phosphatidylethanolamine N-methyltransferase (PEMT) then catalyzes three sequential N-methylation steps to convert phosphatidylethanolamine to phosphatidylcholine. PEMT uses S-adenosyl-L-methionine as a methyl donor.

## Proteins
Phosphatidylethanolamine N-methyltransferase (PEMT, Q9UBM1); Phosphatidylserine decarboxylase proenzyme (PISD, Q9UG56); Ethanolamine-phosphate cytidylyltransferase (PCYT2, Q99447); Choline/ethanolaminephosphotransferase 1 (CEPT1, Q9Y6K0); Choline kinase alpha (CHKA, P35790); Choline-phosphate cytidylyltransferase A (PCYT1A, P49585)

## Metabolites
Adenosine diphosphate; Adenosine triphosphate; CDP-Choline; CDP-Ethanolamine; Carbon dioxide; Choline; Cytidine monophosphate; Cytidine triphosphate; DG(18:0/22:1(13Z)/0:0); Ethanolamine; Hydrogen Ion; O-Phosphoethanolamine; PC(18:0/22:1(13Z)); PE(18:0/22:1(13Z)); PE-NMe(18:0/22:1(13Z)); PE-NMe2(18:0/22:1(13Z)); PS(18:0/22:1(13Z)); Phosphorylcholine; Pyrophosphate; S-Adenosylhomocysteine; S-Adenosylmethionine

## Steps
1. PS(18:0/22:1(13Z)) => PE(18:0/22:1(13Z)) + Carbon dioxide; enzyme: Phosphatidylserine decarboxylase proenzyme (PISD)
2. PE(18:0/22:1(13Z)) + S-Adenosylmethionine => S-Adenosylhomocysteine + PE-NMe(18:0/22:1(13Z)); enzyme: Phosphatidylethanolamine N-methyltransferase (PEMT)
3. PE-NMe(18:0/22:1(13Z)) + S-Adenosylmethionine => PE-NMe2(18:0/22:1(13Z)) + S-Adenosylhomocysteine; enzyme: Phosphatidylethanolamine N-methyltransferase (PEMT); EC 2.1.1.71
4. PE-NMe2(18:0/22:1(13Z)) + S-Adenosylmethionine => S-Adenosylhomocysteine + PC(18:0/22:1(13Z)); enzyme: Phosphatidylethanolamine N-methyltransferase (PEMT); EC 2.1.1.71
5. Ethanolamine + Adenosine triphosphate => Adenosine diphosphate + Hydrogen Ion + O-Phosphoethanolamine; enzyme: Choline kinase alpha (CHKA); EC 2.7.1.82
6. Cytidine triphosphate + O-Phosphoethanolamine => CDP-Ethanolamine + Pyrophosphate; enzyme: Ethanolamine-phosphate cytidylyltransferase (PCYT2); EC 2.7.7.14
7. DG(18:0/22:1(13Z)/0:0) + CDP-Ethanolamine => Cytidine monophosphate + PE(18:0/22:1(13Z)); enzyme: Choline/ethanolaminephosphotransferase 1 (CEPT1)
8. Choline + Adenosine triphosphate => Adenosine diphosphate + Phosphorylcholine; enzyme: Choline kinase alpha (CHKA)
9. Cytidine triphosphate + Phosphorylcholine => CDP-Choline + Pyrophosphate; enzyme: Choline-phosphate cytidylyltransferase A (PCYT1A); EC 2.7.7.15
10. DG(18:0/22:1(13Z)/0:0) + CDP-Choline => Cytidine monophosphate + Hydrogen Ion + PC(18:0/22:1(13Z)); enzyme: Choline/ethanolaminephosphotransferase 1 (CEPT1)

## References
PMID 19915674, PMID 22791820, PMID 10893425, PMID 24387990, PMID 24387991, PMID 7918629, PMID 9083101, PMID 14702039